Pathway: Biosynthesis of cofactors - Kordia antarctica
KEGG pathway kan01240
Organism: Kordia antarctica (Prokaryotes > Bacteria > Bacteroidota > Kordia)
The steps and any description are KEGG's general ones. This genome's genes are matched to them by orthology.
Class: Pathway map

[Heme biosynthesis, plants and bacteria, glutamate => heme (module M00121, complete in this genome)]
1. L-Glutamate => L-Glutamyl-tRNA(Glu). tRNA(Glu) + L-Glutamate + ATP <=> L-Glutamyl-tRNA(Glu) + Diphosphate + AMP (R05578, EC 6.1.1.17). Catalysed by glutamyl-tRNA synthetase: gltX (IMCC3317_29310).
2. L-Glutamyl-tRNA(Glu) => (S)-4-Amino-5-oxopentanoate. L-Glutamyl-tRNA(Glu) + NADPH + H+ <=> (S)-4-Amino-5-oxopentanoate + tRNA(Glu) + NADP+ (R04109, EC 1.2.1.70). Catalysed by glutamyl-tRNA reductase: hemA (IMCC3317_27130).
3. (S)-4-Amino-5-oxopentanoate => 5-Aminolevulinate. 5-Aminolevulinate <=> (S)-4-Amino-5-oxopentanoate (R02272, EC 5.4.3.8). Catalysed by glutamate-1-semialdehyde 2,1-aminomutase: hemL_1 (IMCC3317_14610), hemL_2 (IMCC3317_21380).
4. 5-Aminolevulinate => Porphobilinogen. 2 5-Aminolevulinate <=> Porphobilinogen + 2 H2O (R00036, EC 4.2.1.24). Catalysed by porphobilinogen synthase: hemB (IMCC3317_27330).
5. Porphobilinogen => Hydroxymethylbilane. 4 Porphobilinogen + H2O <=> Hydroxymethylbilane + 4 Ammonia (R00084, EC 2.5.1.61). Catalysed by hydroxymethylbilane synthase: hemC (IMCC3317_27140).
6. Hydroxymethylbilane => Uroporphyrinogen III. Hydroxymethylbilane <=> Uroporphyrinogen III + H2O (R03165, EC 4.2.1.75). Catalysed by uroporphyrinogen-III synthase: IMCC3317_25120.
7. Uroporphyrinogen III => Coproporphyrinogen III. Uroporphyrinogen III <=> Coproporphyrinogen III + 4 CO2 (R03197, EC 4.1.1.37). Catalysed by uroporphyrinogen decarboxylase: hemE (IMCC3317_27150).
8. Coproporphyrinogen III => Protoporphyrinogen IX. Coproporphyrinogen III + Oxygen <=> Protoporphyrinogen IX + 2 CO2 + 2 H2O (R03220, EC 1.3.3.3). Catalysed by coproporphyrinogen III oxidase: hemF (IMCC3317_27260).
9. Protoporphyrinogen IX => Protoporphyrin. Protoporphyrinogen IX + 3 Acceptor <=> Protoporphyrin + 3 Reduced acceptor (R12605, EC 1.3.99.-). Catalysed by protoporphyrinogen IX oxidase: IMCC3317_27060.
10. Protoporphyrin => Heme. Protoporphyrin + Fe2+ <=> Heme + 2 H+ (R00310, EC 4.98.1.1). Catalysed by protoporphyrin/coproporphyrin ferrochelatase: hemH (IMCC3317_27090).

[Pyrimidine ribonucleotide biosynthesis, UMP => UDP/UTP,CDP/CTP (module M00052, complete in this genome)]
1. UMP <=> UDP. ATP + UMP <=> ADP + UDP (R00158, EC 2.7.4.22). Catalysed by uridylate kinase: pyrH (IMCC3317_34850).
2. UDP <=> UTP. ATP + UDP <=> ADP + UTP (R00156, EC 2.7.4.6). Catalysed by nucleoside-diphosphate kinase: ndk (IMCC3317_44280).
3. UTP => CTP. ATP + UTP + Ammonia <=> ADP + Orthophosphate + CTP (R00571, EC 6.3.4.2). Catalysed by CTP synthase: pyrG (IMCC3317_43090). Alternatively: ATP + UTP + L-Glutamine + H2O <=> ADP + Orthophosphate + CTP + L-Glutamate (R00573, EC 6.3.4.2). Catalysed by CTP synthase: pyrG.
4. CTP <=> CDP. ATP + CDP <=> ADP + CTP (R00570, EC 2.7.4.6). Catalysed by nucleoside-diphosphate kinase: ndk.

[Coenzyme A biosynthesis, pantothenate => CoA (module M00120, complete in this genome)]
1. Pantothenate => D-4'-Phosphopantothenate. ATP + Pantothenate <=> ADP + D-4'-Phosphopantothenate (R03018, EC 2.7.1.33). Catalysed by type III pantothenate kinase: coaX (IMCC3317_23900).
2. D-4'-Phosphopantothenate => (R)-4'-Phosphopantothenoyl-L-cysteine. CTP + D-4'-Phosphopantothenate + L-Cysteine <=> CMP + Diphosphate + (R)-4'-Phosphopantothenoyl-L-cysteine (R04231, EC 6.3.2.5). Catalysed by phosphopantothenoylcysteine decarboxylase / phosphopantothenate---cysteine ligase: coaBC (IMCC3317_01300).
3. (R)-4'-Phosphopantothenoyl-L-cysteine => Pantetheine 4'-phosphate. (R)-4'-Phosphopantothenoyl-L-cysteine <=> Pantetheine 4'-phosphate + CO2 (R03269, EC 4.1.1.36). Catalysed by phosphopantothenoylcysteine decarboxylase / phosphopantothenate---cysteine ligase: coaBC.
4. Pantetheine 4'-phosphate => Dephospho-CoA. ATP + Pantetheine 4'-phosphate <=> Diphosphate + Dephospho-CoA (R03035, EC 2.7.7.3). Catalysed by pantetheine-phosphate adenylyltransferase: coaD (IMCC3317_40300).
5. Dephospho-CoA => CoA. ATP + Dephospho-CoA <=> ADP + CoA (R00130, EC 2.7.1.24). Catalysed by dephospho-CoA kinase: coaE (IMCC3317_01410).

[Biotin biosynthesis, pimeloyl-ACP/CoA => biotin (module M00123, complete in this genome)]
1. Pimeloyl-[acyl-carrier protein] => 8-Amino-7-oxononanoate. Pimeloyl-[acyl-carrier protein] + L-Alanine <=> 8-Amino-7-oxononanoate + Acyl-carrier protein + CO2 (R10124, EC 2.3.1.47). Catalysed by 8-amino-7-oxononanoate synthase: bioF (IMCC3317_32840).
2. New starting compound: Pimeloyl-CoA => 8-Amino-7-oxononanoate. Pimeloyl-CoA + L-Alanine <=> 8-Amino-7-oxononanoate + CoA + CO2 (R03210, EC 2.3.1.47). Catalysed by 8-amino-7-oxononanoate synthase: bioF.
3. 8-Amino-7-oxononanoate => 7,8-Diaminononanoate. S-Adenosyl-L-methionine + 8-Amino-7-oxononanoate <=> S-Adenosyl-4-methylthio-2-oxobutanoate + 7,8-Diaminononanoate (R03231, EC 2.6.1.62). Catalysed by adenosylmethionine---8-amino-7-oxononanoate aminotransferase: bioA (IMCC3317_32870).
4. 7,8-Diaminononanoate => Dethiobiotin. ATP + 7,8-Diaminononanoate + CO2 <=> ADP + Orthophosphate + Dethiobiotin (R03182, EC 6.3.3.3). Catalysed by dethiobiotin synthetase: bioD1 (IMCC3317_32860).
5. Dethiobiotin => Biotin. Dethiobiotin + Sulfur donor + 2 S-Adenosyl-L-methionine + 2 e- + 2 H+ <=> Biotin + 2 L-Methionine + 2 5'-Deoxyadenosine (R01078, EC 2.8.1.6). Catalysed by biotin synthase: bioB (IMCC3317_33030).

[Adenine ribonucleotide biosynthesis, IMP => ADP,ATP (module M00049, complete in this genome)]
1. IMP => N6-(1,2-Dicarboxyethyl)-AMP. GTP + IMP + L-Aspartate <=> GDP + Orthophosphate + N6-(1,2-Dicarboxyethyl)-AMP (R01135, EC 6.3.4.4). Catalysed by adenylosuccinate synthase: purA (IMCC3317_44090).
2. N6-(1,2-Dicarboxyethyl)-AMP => AMP. N6-(1,2-Dicarboxyethyl)-AMP <=> Fumarate + AMP (R01083, EC 4.3.2.2). Catalysed by adenylosuccinate lyase: purB (IMCC3317_00740).
3. AMP => ADP. ATP + AMP <=> 2 ADP (R00127, EC 2.7.4.3). Catalysed by adenylate kinase: adk (IMCC3317_19980).
4. ADP => ATP. ATP + NDP <=> ADP + Nucleoside triphosphate (R00331, EC 2.7.4.6). Catalysed by nucleoside-diphosphate kinase: ndk.

[Lipoic acid biosynthesis, plants and bacteria, octanoyl-ACP => dihydrolipoyl-E2/H (module M00881, complete in this genome)]
1. Octanoyl-[acp] => [Lipoyl-carrier protein E2]-N6-octanoyl-L-lysine. Octanoyl-[acp] + Lipoyl-carrier protein E2 <=> [Lipoyl-carrier protein E2]-N6-octanoyl-L-lysine + Acyl-carrier protein (R12427, EC 2.3.1.181). Catalysed by lipoyl(octanoyl) transferase: lipB (IMCC3317_21240).
2. [Lipoyl-carrier protein E2]-N6-octanoyl-L-lysine => Enzyme N6-(dihydrolipoyl)lysine. [Lipoyl-carrier protein E2]-N6-octanoyl-L-lysine + [Fe-S] cluster scaffold protein carrying a [4Fe-4S]2+ cluster + 2 S-Adenosyl-L-methionine + 2 Reduced [2Fe-2S] ferredoxin + 8 H+ <=> Enzyme N6-(dihydrolipoyl)lysine + [Fe-S] cluster scaffold protein + 2 Hydrogen sulfide + 4 Fe2+ + 2 L-Methionine + 2 5'-Deoxyadenosine + 2 Oxidized [2Fe-2S] ferredoxin (R12423, EC 2.8.1.8). Catalysed by lipoyl synthase: lipA (IMCC3317_39990).
3. From the substrate of step 1: Octanoyl-[acp] => [Glycine cleavage system H]-N6-octanoyl-L-lysine. Octanoyl-[acp] + Glycine cleavage system H <=> [Glycine cleavage system H]-N6-octanoyl-L-lysine + Acyl-carrier protein (R12428, EC 2.3.1.181). Catalysed by lipoyl(octanoyl) transferase: lipB.
4. [Glycine cleavage system H]-N6-octanoyl-L-lysine => Dihydrolipoylprotein. [Glycine cleavage system H]-N6-octanoyl-L-lysine + [Fe-S] cluster scaffold protein carrying a [4Fe-4S]2+ cluster + 2 S-Adenosyl-L-methionine + 2 Reduced [2Fe-2S] ferredoxin + 8 H+ <=> Dihydrolipoylprotein + [Fe-S] cluster scaffold protein + 2 Hydrogen sulfide + 4 Fe2+ + 2 L-Methionine + 2 5'-Deoxyadenosine + 2 Oxidized [2Fe-2S] ferredoxin (R12424, EC 2.8.1.8). Catalysed by lipoyl synthase: lipA.

[Riboflavin biosynthesis, plants and bacteria, GTP => riboflavin/FMN/FAD (module M00125, partly present)]
1. GTP => 2,5-Diamino-6-(5-phospho-D-ribosylamino)pyrimidin-4(3H)-one. GTP + 4 H2O <=> Formate + 2,5-Diamino-6-(5-phospho-D-ribosylamino)pyrimidin-4(3H)-one + 2 Orthophosphate (R00425, EC 3.5.4.25). Catalysed by 3,4-dihydroxy 2-butanone 4-phosphate synthase / GTP cyclohydrolase II: ribBA (IMCC3317_45590).
2. 2,5-Diamino-6-(5-phospho-D-ribosylamino)pyrimidin-4(3H)-one => 5-Amino-6-(5'-phosphoribosylamino)uracil. 2,5-Diamino-6-(5-phospho-D-ribosylamino)pyrimidin-4(3H)-one + H2O <=> 5-Amino-6-(5'-phosphoribosylamino)uracil + Ammonia (R03459, EC 3.5.4.26). Catalysed by diaminohydroxyphosphoribosylaminopyrimidine deaminase / 5-amino-6-(5-phosphoribosylamino)uracil reductase: ribD_1 (IMCC3317_01030).
3. 5-Amino-6-(5'-phosphoribosylamino)uracil => 5-Amino-6-(5'-phospho-D-ribitylamino)uracil. 5-Amino-6-(5'-phospho-D-ribitylamino)uracil + NADP+ <=> 5-Amino-6-(5'-phosphoribosylamino)uracil + NADPH + H+ (R03458, EC 1.1.1.193). Catalysed by diaminohydroxyphosphoribosylaminopyrimidine deaminase / 5-amino-6-(5-phosphoribosylamino)uracil reductase: ribD_1.
4. 5-Amino-6-(5'-phospho-D-ribitylamino)uracil => 5-Amino-6-(1-D-ribitylamino)uracil. Reaction R07280. No gene is listed for this step.
5. New starting compound: D-Ribulose 5-phosphate => L-3,4-Dihydroxybutan-2-one 4-phosphate. D-Ribulose 5-phosphate <=> L-3,4-Dihydroxybutan-2-one 4-phosphate + Formate (R07281, EC 4.1.99.12). Catalysed by 3,4-dihydroxy 2-butanone 4-phosphate synthase / GTP cyclohydrolase II: ribBA.
6. 5-Amino-6-(1-D-ribitylamino)uracil + L-3,4-Dihydroxybutan-2-one 4-phosphate => 6,7-Dimethyl-8-(D-ribityl)lumazine. 5-Amino-6-(1-D-ribitylamino)uracil + L-3,4-Dihydroxybutan-2-one 4-phosphate <=> 6,7-Dimethyl-8-(D-ribityl)lumazine + 2 H2O + Orthophosphate (R04457, EC 2.5.1.78). Catalysed by 6,7-dimethyl-8-ribityllumazine synthase: ribH (IMCC3317_44340).
7. 6,7-Dimethyl-8-(D-ribityl)lumazine => Riboflavin. 2 6,7-Dimethyl-8-(D-ribityl)lumazine <=> Riboflavin + 5-Amino-6-(1-D-ribitylamino)uracil (R00066, EC 2.5.1.9). Catalysed by riboflavin synthase: ribE (IMCC3317_29560).
8. Riboflavin => FMN. ATP + Riboflavin <=> ADP + FMN (R00549, EC 2.7.1.26). Catalysed by riboflavin kinase / FMN adenylyltransferase: ribF (IMCC3317_34080).
9. FMN => FAD. ATP + FMN <=> Diphosphate + FAD (R00161, EC 2.7.7.2). Catalysed by riboflavin kinase / FMN adenylyltransferase: ribF.

[Pimeloyl-ACP biosynthesis, BioC-BioH pathway, malonyl-ACP => pimeloyl-ACP (module M00572, partly present)]
1. Malonyl-[acyl-carrier protein] => Malonyl-[acp] methyl ester. Reaction R09543. No gene is listed for this step.
2. Malonyl-[acp] methyl ester => 3-Ketoglutaryl-[acp] methyl ester. Malonyl-[acp] methyl ester + Malonyl-[acyl-carrier protein] <=> 3-Ketoglutaryl-[acp] methyl ester + CO2 + Acyl-carrier protein (R10115, EC 2.3.1.179, 2.3.1.41). Catalysed by 3-oxoacyl-[acyl-carrier-protein] synthase I: fabF_1 (IMCC3317_22570), fabF_5 (IMCC3317_45090); 3-oxoacyl-[acyl-carrier-protein] synthase II: fabF_2 (IMCC3317_22650), fabF_3 (IMCC3317_30100).
3. 3-Ketoglutaryl-[acp] methyl ester => 3-Hydroxyglutaryl-[acp] methyl ester. 3-Ketoglutaryl-[acp] methyl ester + NADPH + H+ <=> 3-Hydroxyglutaryl-[acp] methyl ester + NADP+ (R10116, EC 1.1.1.100). Catalysed by 3-oxoacyl-[acyl-carrier protein] reductase: fabG_1 (IMCC3317_03830), fabG_2 (IMCC3317_07090), linC (IMCC3317_10650), fabG_3 (IMCC3317_20350), fabG_4 (IMCC3317_22510), fabG_5 (IMCC3317_22740), tsaC1 (IMCC3317_39810).
4. 3-Hydroxyglutaryl-[acp] methyl ester => Enoylglutaryl-[acp] methyl ester. 3-Hydroxyglutaryl-[acp] methyl ester <=> Enoylglutaryl-[acp] methyl ester + H2O (R10117, EC 4.2.1.59). Catalysed by 3-hydroxyacyl-[acyl-carrier-protein] dehydratase: IMCC3317_22690, fabZ_2 (IMCC3317_45080).
5. Enoylglutaryl-[acp] methyl ester => Glutaryl-[acp] methyl ester. Enoylglutaryl-[acp] methyl ester + NADPH + H+ <=> Glutaryl-[acp] methyl ester + NADP+ (R10118, EC 1.3.1.10). Catalysed by enoyl-[acyl-carrier protein] reductase I: fabI (IMCC3317_01330).
6. Glutaryl-[acp] methyl ester => 3-Ketopimeloyl-[acp] methyl ester. Glutaryl-[acp] methyl ester + Malonyl-[acyl-carrier protein] <=> 3-Ketopimeloyl-[acp] methyl ester + CO2 + Acyl-carrier protein (R10119, EC 2.3.1.179, 2.3.1.41). Catalysed by 3-oxoacyl-[acyl-carrier-protein] synthase I: fabF_1, fabF_5; 3-oxoacyl-[acyl-carrier-protein] synthase II: fabF_2, fabF_3.
7. 3-Ketopimeloyl-[acp] methyl ester => 3-Hydroxypimeloyl-[acp] methyl ester. 3-Ketopimeloyl-[acp] methyl ester + NADPH + H+ <=> 3-Hydroxypimeloyl-[acp] methyl ester + NADP+ (R10120, EC 1.1.1.100). Catalysed by 3-oxoacyl-[acyl-carrier protein] reductase: fabG_1, fabG_2, linC, fabG_3, fabG_4, fabG_5, tsaC1.
8. 3-Hydroxypimeloyl-[acp] methyl ester => Enoylpimeloyl-[acp] methyl ester. 3-Hydroxypimeloyl-[acp] methyl ester <=> Enoylpimeloyl-[acp] methyl ester + H2O (R10121, EC 4.2.1.59). Catalysed by 3-hydroxyacyl-[acyl-carrier-protein] dehydratase: IMCC3317_22690, fabZ_2.
9. Enoylpimeloyl-[acp] methyl ester => Pimeloyl-[acyl-carrier protein] methyl ester. Enoylpimeloyl-[acp] methyl ester + NADPH + H+ <=> Pimeloyl-[acyl-carrier protein] methyl ester + NADP+ (R10122, EC 1.3.1.10). Catalysed by enoyl-[acyl-carrier protein] reductase I: fabI.
10. Pimeloyl-[acyl-carrier protein] methyl ester => Pimeloyl-[acyl-carrier protein]. Reaction R09725. No gene is listed for this step.

[Tetrahydrofolate biosynthesis, GTP => THF (module M00126, partly present)]
1. GTP => Formamidopyrimidine nucleoside triphosphate. GTP + H2O <=> Formamidopyrimidine nucleoside triphosphate (R00428, EC 3.5.4.16). Catalysed by GTP cyclohydrolase IA: folE_1 (IMCC3317_09140), folE_2 (IMCC3317_10630), folE_3 (IMCC3317_16760).
2. Formamidopyrimidine nucleoside triphosphate => 2,5-Diaminopyrimidine nucleoside triphosphate. Formamidopyrimidine nucleoside triphosphate + H2O <=> 2,5-Diaminopyrimidine nucleoside triphosphate + Formate (R05046, EC 3.5.4.16). Catalysed by GTP cyclohydrolase IA: folE_1, folE_2, folE_3.
3. 2,5-Diaminopyrimidine nucleoside triphosphate <=> 2,5-Diamino-6-(5'-triphosphoryl-3',4'-trihydroxy-2'-oxopentyl)-amino-4-oxopyrimidine (R05048, EC 3.5.4.16). Catalysed by GTP cyclohydrolase IA: folE_1, folE_2, folE_3.
4. 2,5-Diamino-6-(5'-triphosphoryl-3',4'-trihydroxy-2'-oxopentyl)-amino-4-oxopyrimidine => 7,8-Dihydroneopterin 3'-triphosphate. 7,8-Dihydroneopterin 3'-triphosphate + H2O <=> 2,5-Diamino-6-(5'-triphosphoryl-3',4'-trihydroxy-2'-oxopentyl)-amino-4-oxopyrimidine (R04639, EC 3.5.4.16). Catalysed by GTP cyclohydrolase IA: folE_1, folE_2, folE_3.
5. 7,8-Dihydroneopterin 3'-triphosphate => Dihydroneopterin phosphate. Reaction R04638. No gene is listed for this step.
6. Dihydroneopterin phosphate => 7,8-Dihydroneopterin. Reaction R04621. No gene is listed for this step.
  Alternative to steps 5-6: 7,8-Dihydroneopterin 3'-triphosphate => 7,8-Dihydroneopterin. 7,8-Dihydroneopterin 3'-triphosphate + 3 H2O <=> 7,8-Dihydroneopterin + 3 Orthophosphate (R04620, EC 3.1.3.1). Catalysed by alkaline phosphatase D: IMCC3317_16340.
7. 7,8-Dihydroneopterin => 6-(Hydroxymethyl)-7,8-dihydropterin. 7,8-Dihydroneopterin <=> Glycolaldehyde + 6-(Hydroxymethyl)-7,8-dihydropterin (R03504, EC 4.1.2.25). Catalysed by 7,8-dihydroneopterin aldolase/epimerase/oxygenase: folB (IMCC3317_29220).
8. 6-(Hydroxymethyl)-7,8-dihydropterin => 6-Hydroxymethyl-7,8-dihydropterin diphosphate. Reaction R03503. No gene is listed for this step.
9. From the product of step 7: 6-(Hydroxymethyl)-7,8-dihydropterin => Dihydropteroate. 6-(Hydroxymethyl)-7,8-dihydropterin + 4-Aminobenzoate <=> Dihydropteroate + H2O (R03066, EC 2.5.1.15). Catalysed by dihydropteroate synthase: folP_1 (IMCC3317_16460).
10. From the product of step 8: 6-Hydroxymethyl-7,8-dihydropterin diphosphate => Dihydropteroate. 6-Hydroxymethyl-7,8-dihydropterin diphosphate + 4-Aminobenzoate <=> Diphosphate + Dihydropteroate (R03067, EC 2.5.1.15). Catalysed by dihydropteroate synthase: folP_1.
11. Dihydropteroate => Dihydrofolate. ATP + Dihydropteroate + L-Glutamate <=> ADP + Orthophosphate + Dihydrofolate (R02237, EC 6.3.2.12, 6.3.2.17). Catalysed by dihydrofolate synthase / folylpolyglutamate synthase: fgs (IMCC3317_20470).
12. Dihydrofolate <=> Tetrahydrofolate. Tetrahydrofolate + NAD+ <=> Dihydrofolate + NADH + H+ (R00936, EC 1.5.1.3). Catalysed by dihydrofolate reductase: dfrA (IMCC3317_36880). Alternatively: Tetrahydrofolate + NADP+ <=> Dihydrofolate + NADPH + H+ (R00939, EC 1.5.1.3). Catalysed by dihydrofolate reductase: dfrA.

[Menaquinone biosynthesis, chorismate (+ polyprenyl-PP) => menaquinol (module M00116, partly present)]
1. Chorismate <=> Isochorismate. Reaction R01717. No gene is listed for this step.
2. Isochorismate => 2-Succinyl-5-enolpyruvyl-6-hydroxy-3-cyclohexene-1-carboxylate. Isochorismate + 2-Oxoglutarate <=> 2-Succinyl-5-enolpyruvyl-6-hydroxy-3-cyclohexene-1-carboxylate + CO2 (R08165, EC 2.2.1.9). Catalysed by 2-succinyl-5-enolpyruvyl-6-hydroxy-3-cyclohexene-1-carboxylate synthase: menD (IMCC3317_12030).
3. 2-Succinyl-5-enolpyruvyl-6-hydroxy-3-cyclohexene-1-carboxylate => (1R,6R)-6-Hydroxy-2-succinylcyclohexa-2,4-diene-1-carboxylate. Reaction R08166. No gene is listed for this step.
4. (1R,6R)-6-Hydroxy-2-succinylcyclohexa-2,4-diene-1-carboxylate => 2-Succinylbenzoate. 2-Succinylbenzoate + H2O <=> (1R,6R)-6-Hydroxy-2-succinylcyclohexa-2,4-diene-1-carboxylate (R04031, EC 4.2.1.113). Catalysed by o-succinylbenzoate synthase: ykfB (IMCC3317_11890).
5. 2-Succinylbenzoate => 2-Succinylbenzoyl-CoA. ATP + 2-Succinylbenzoate + CoA <=> AMP + Diphosphate + 2-Succinylbenzoyl-CoA (R04030, EC 6.2.1.26). Catalysed by o-succinylbenzoate---CoA ligase: menE_1 (IMCC3317_11830).
6. 2-Succinylbenzoyl-CoA => 1,4-Dihydroxy-2-naphthoyl-CoA. 2-Succinylbenzoyl-CoA <=> 1,4-Dihydroxy-2-naphthoyl-CoA + H2O (R07263, EC 4.1.3.36). Catalysed by naphthoate synthase: menB (IMCC3317_11950).
7. 1,4-Dihydroxy-2-naphthoyl-CoA => 1,4-Dihydroxy-2-naphthoate. 1,4-Dihydroxy-2-naphthoyl-CoA + H2O <=> 1,4-Dihydroxy-2-naphthoate + CoA (R07262, EC 3.1.2.28). Catalysed by 1,4-dihydroxy-2-naphthoyl-CoA hydrolase: IMCC3317_12050.
8. 1,4-Dihydroxy-2-naphthoate + all-trans-Polyprenyl diphosphate => Demethylmenaquinol. all-trans-Polyprenyl diphosphate + 1,4-Dihydroxy-2-naphthoate <=> Demethylmenaquinol + Diphosphate + CO2 (R10757, EC 2.5.1.74). Catalysed by 1,4-dihydroxy-2-naphthoate polyprenyltransferase: menA_2 (IMCC3317_11920).
9. Demethylmenaquinol => Menaquinol. Demethylmenaquinol + S-Adenosyl-L-methionine <=> Menaquinol + S-Adenosyl-L-homocysteine (R09736, EC 2.1.1.163). Catalysed by demethylmenaquinone methyltransferase / 2-methoxy-6-polyprenyl-1,4-benzoquinol methylase: menG_2 (IMCC3317_38960).

[Siroheme biosynthesis, glutamyl-tRNA => siroheme (module M00846, partly present)]
1. L-Glutamyl-tRNA(Glu) => (S)-4-Amino-5-oxopentanoate. Reaction R04109 (hemA), as in step 2 of module M00121.
2. (S)-4-Amino-5-oxopentanoate => 5-Aminolevulinate. Reaction R02272 (hemL_1, hemL_2), as in step 3 of module M00121.
3. 5-Aminolevulinate => Porphobilinogen. Reaction R00036 (hemB), as in step 4 of module M00121.
4. Porphobilinogen => Hydroxymethylbilane. Reaction R00084 (hemC), as in step 5 of module M00121.
5. Hydroxymethylbilane => Uroporphyrinogen III. Reaction R03165 (IMCC3317_25120), as in step 6 of module M00121.
6. Uroporphyrinogen III => Precorrin 2. 2 S-Adenosyl-L-methionine + Uroporphyrinogen III <=> 2 S-Adenosyl-L-homocysteine + Precorrin 2 (R03194, EC 2.1.1.107). Catalysed by uroporphyrin-III C-methyltransferase: nasF (IMCC3317_37360).
7. Precorrin 2 => Sirohydrochlorin. Precorrin 2 + NAD+ <=> Sirohydrochlorin + NADH + H+ (R03947, EC 1.3.1.76). Catalysed by precorrin-2 dehydrogenase: cysG (IMCC3317_37370).
8. Sirohydrochlorin => Siroheme. Reaction R02864. No gene is listed for this step.

[NAD biosynthesis, tryptophan => quinolinate => NAD (module M00912, partly present)]
1. L-Tryptophan => L-Formylkynurenine. L-Tryptophan + Oxygen <=> L-Formylkynurenine (R00678, EC 1.13.11.11). Catalysed by tryptophan 2,3-dioxygenase: kynA_1 (IMCC3317_31350), kynA_2 (IMCC3317_31410).
2. L-Formylkynurenine => L-Kynurenine. Reaction R01959. No gene is listed for this step.
3. L-Kynurenine => 3-Hydroxy-L-kynurenine. L-Kynurenine + Oxygen + NADPH + H+ <=> 3-Hydroxy-L-kynurenine + NADP+ + H2O (R01960, EC 1.14.13.9). Catalysed by kynurenine 3-monooxygenase: kmo (IMCC3317_39640).
4. 3-Hydroxy-L-kynurenine => 3-Hydroxyanthranilate. 3-Hydroxy-L-kynurenine + H2O <=> 3-Hydroxyanthranilate + L-Alanine (R02668, EC 3.7.1.3). Catalysed by kynureninase: kynU (IMCC3317_39630).
5. 3-Hydroxyanthranilate => 2-Amino-3-carboxymuconate semialdehyde. 3-Hydroxyanthranilate + Oxygen <=> 2-Amino-3-carboxymuconate semialdehyde (R02665, EC 1.13.11.6). Catalysed by 3-hydroxyanthranilate 3,4-dioxygenase: nbaC (IMCC3317_30440).
6. 2-Amino-3-carboxymuconate semialdehyde => Quinolinate. Quinolinate + H2O <=> 2-Amino-3-carboxymuconate semialdehyde (R04293). Non-enzymatic.
7. Quinolinate => Nicotinate D-ribonucleotide. Nicotinate D-ribonucleotide + Diphosphate + CO2 <=> Quinolinate + 5-Phospho-alpha-D-ribose 1-diphosphate (R03348, EC 2.4.2.19). Catalysed by nicotinate-nucleotide pyrophosphorylase (carboxylating): nadC (IMCC3317_09710).
8. Nicotinate D-ribonucleotide => Deamino-NAD+. ATP + Nicotinate D-ribonucleotide <=> Diphosphate + Deamino-NAD+ (R03005, EC 2.7.7.18). Catalysed by nicotinate-nucleotide adenylyltransferase: nadD (IMCC3317_30760).
9. Deamino-NAD+ => NAD+. ATP + Deamino-NAD+ + Ammonia <=> AMP + Diphosphate + NAD+ (R00189, EC 6.3.1.5). Catalysed by NAD+ synthase: nadE (IMCC3317_37810).

[De novo pyrimidine biosynthesis, glutamine (+ PRPP) => UMP (module M00051, partly present)]
1. L-Glutamine => Carbamoyl phosphate. 2 ATP + L-Glutamine + HCO3- + H2O <=> 2 ADP + Orthophosphate + L-Glutamate + Carbamoyl phosphate (R00575, EC 6.3.5.5). Catalysed by carbamoyl-phosphate synthase large subunit: carB (IMCC3317_11740); carbamoyl-phosphate synthase small subunit: carA (IMCC3317_18530).
2. Carbamoyl phosphate => N-Carbamoyl-L-aspartate. Carbamoyl phosphate + L-Aspartate <=> Orthophosphate + N-Carbamoyl-L-aspartate (R01397, EC 2.1.3.2). Catalysed by aspartate carbamoyltransferase catalytic subunit: pyrB (IMCC3317_13630).
3. N-Carbamoyl-L-aspartate => (S)-Dihydroorotate. (S)-Dihydroorotate + H2O <=> N-Carbamoyl-L-aspartate (R01993, EC 3.5.2.3). Catalysed by dihydroorotase: pyrC_1 (IMCC3317_09310), allB (IMCC3317_25090).
4. (S)-Dihydroorotate => Orotate. (S)-Dihydroorotate + Quinone <=> Orotate + Hydroquinone (R01868, EC 1.3.5.2). Catalysed by dihydroorotate dehydrogenase: pyrD (IMCC3317_08850).
5. Orotate + 5-Phospho-alpha-D-ribose 1-diphosphate => Orotidine 5'-phosphate. Orotidine 5'-phosphate + Diphosphate <=> Orotate + 5-Phospho-alpha-D-ribose 1-diphosphate (R01870, EC 2.4.2.10). Catalysed by orotate phosphoribosyltransferase: pyrE (IMCC3317_40240).
6. Orotidine 5'-phosphate => UMP. Orotidine 5'-phosphate <=> UMP + CO2 (R00965, EC 4.1.1.23). Catalysed by orotidine-5'-phosphate decarboxylase: pyrF (IMCC3317_15980).

[Pantothenate biosynthesis, valine/L-aspartate => pantothenate (module M00119, partly present)]
1. L-Valine <=> 3-Methyl-2-oxobutanoic acid. L-Valine + 2-Oxoglutarate <=> 3-Methyl-2-oxobutanoic acid + L-Glutamate (R01214, EC 2.6.1.42). Catalysed by branched-chain amino acid aminotransferase: pabC (IMCC3317_10790), ilvE (IMCC3317_15490), ilvK (IMCC3317_21610).
2. 3-Methyl-2-oxobutanoic acid => 2-Dehydropantoate. 5,10-Methylenetetrahydrofolate + 3-Methyl-2-oxobutanoic acid + H2O <=> Tetrahydrofolate + 2-Dehydropantoate (R01226, EC 2.1.2.11). Catalysed by 3-methyl-2-oxobutanoate hydroxymethyltransferase: panB (IMCC3317_12170).
3. 2-Dehydropantoate => (R)-Pantoate. Reaction R02472. No gene is listed for this step.
4. New starting compound: L-Aspartate => beta-Alanine. L-Aspartate <=> beta-Alanine + CO2 (R00489, EC 4.1.1.11). Catalysed by aspartate 1-decarboxylase: panD (IMCC3317_32720).
5. (R)-Pantoate + beta-Alanine => Pantothenate. ATP + (R)-Pantoate + beta-Alanine <=> AMP + Diphosphate + Pantothenate (R02473, EC 6.3.2.1). Catalysed by pantoate--beta-alanine ligase: panC (IMCC3317_32730).

[C1-unit interconversion, prokaryotes (module M00140, partly present)]
1. Tetrahydrofolate => 5,10-Methylenetetrahydrofolate. 5,10-Methylenetetrahydrofolate + Glycine + H2O <=> Tetrahydrofolate + L-Serine (R00945, EC 2.1.2.1). Catalysed by glycine hydroxymethyltransferase: glyA (IMCC3317_01730).
2. 5,10-Methylenetetrahydrofolate <=> 5,10-Methenyltetrahydrofolate. 5,10-Methylenetetrahydrofolate + NADP+ <=> 5,10-Methenyltetrahydrofolate + NADPH (R01220, EC 1.5.1.5). Catalysed by methylenetetrahydrofolate dehydrogenase (NADP+) / methenyltetrahydrofolate cyclohydrolase: folD (IMCC3317_18330).
3. 5,10-Methenyltetrahydrofolate <=> 10-Formyltetrahydrofolate. 5,10-Methenyltetrahydrofolate + H2O <=> 10-Formyltetrahydrofolate + H+ (R01655, EC 3.5.4.9). Catalysed by methylenetetrahydrofolate dehydrogenase (NADP+) / methenyltetrahydrofolate cyclohydrolase: folD.
4. 10-Formyltetrahydrofolate => Tetrahydrofolate. Reaction R00943. No gene is listed for this step.

[Further reactions]
  4-Amino-5-hydroxymethyl-2-methylpyrimidine diphosphate + 2-(2-Carboxy-4-methylthiazol-5-yl)ethyl phosphate => Thiamin monophosphate. 4-Amino-5-hydroxymethyl-2-methylpyrimidine diphosphate + 2-(2-Carboxy-4-methylthiazol-5-yl)ethyl phosphate <=> Thiamin monophosphate + Diphosphate + CO2 (R10712, EC 2.5.1.3). Catalysed by thiamine-phosphate pyrophosphorylase: thiE (IMCC3317_04760).
  Thiamin monophosphate => Thiamin diphosphate. ATP + Thiamin monophosphate <=> ADP + Thiamin diphosphate (R00617, EC 2.7.4.16). Catalysed by thiamine-monophosphate kinase: thiL (IMCC3317_33490).
  2-Methoxy-6-all-trans-polyprenyl-1,4-benzoquinol => 5-Methoxy-2-methyl-3-(all-trans-polyprenyl)benzene-1,4-diol. S-Adenosyl-L-methionine + 2-Methoxy-6-all-trans-polyprenyl-1,4-benzoquinol <=> S-Adenosyl-L-homocysteine + 5-Methoxy-2-methyl-3-(all-trans-polyprenyl)benzene-1,4-diol (R09737, EC 2.1.1.201). Catalysed by demethylmenaquinone methyltransferase / 2-methoxy-6-polyprenyl-1,4-benzoquinol methylase: menG_2.
  Cob(II)yrinate a,c diamide => Adenosyl cobyrinate a,c diamide. 2 ATP + 2 Cob(II)yrinate a,c diamide + [Reduced NADPH---hemoprotein reductase] <=> 2 Triphosphate + 2 Adenosyl cobyrinate a,c diamide + [Oxidized NADPH---hemoprotein reductase] (R12184, EC 2.5.1.17). Catalysed by cob(I)alamin adenosyltransferase: yvqK (IMCC3317_06020).
  Coproporphyrin III => Fe-coproporphyrin III. Fe-coproporphyrin III + 2 H+ <=> Coproporphyrin III + Fe2+ (R11329, EC 4.99.1.9). Catalysed by protoporphyrin/coproporphyrin ferrochelatase: hemH.
  D-Fructose 6-phosphate => D-Mannose 6-phosphate. D-Mannose 6-phosphate <=> D-Fructose 6-phosphate (R00772, EC 5.3.1.8). Catalysed by mannose-6-phosphate isomerase: manA (IMCC3317_41670).
  UDP-glucose => UDP-glucuronate. UDP-glucose + H2O + 2 NAD+ <=> UDP-glucuronate + 2 NADH + 2 H+ (R00286, EC 1.1.1.22). Catalysed by UDPglucose 6-dehydrogenase: tuaD (IMCC3317_28250).
  2-Oxo-3-hydroxy-4-phosphobutanoate <=> O-Phospho-4-hydroxy-L-threonine. O-Phospho-4-hydroxy-L-threonine + 2-Oxoglutarate <=> 2-Oxo-3-hydroxy-4-phosphobutanoate + L-Glutamate (R05085, EC 2.6.1.52). Catalysed by phosphoserine aminotransferase: serC (IMCC3317_08990).
  3-Amino-2-oxopropyl phosphate => Pyridoxine phosphate. 3-Amino-2-oxopropyl phosphate + 1-Deoxy-D-xylulose 5-phosphate <=> Pyridoxine phosphate + Orthophosphate + 2 H2O (R05838, EC 2.6.99.2). Catalysed by pyridoxine 5-phosphate synthase: pdxJ (IMCC3317_36030).
  Pyridoxine phosphate => Pyridoxal phosphate. Pyridoxine phosphate + Oxygen <=> Hydrogen peroxide + Pyridoxal phosphate (R00278, EC 1.4.3.5). Catalysed by pyridoxamine 5'-phosphate oxidase: pdxH (IMCC3317_13560).
  3-Aminopropanal => beta-Alanine. 3-Aminopropanal + NAD+ + H2O <=> beta-Alanine + NADH + H+ (R00904, EC 1.2.1.3). Catalysed by aldehyde dehydrogenase (NAD+): alkH (IMCC3317_07170).
  8-Amino-7-(carboxyamino)nonanoate => Dethiobiotin. 8-Amino-7-(carboxyamino)nonanoate + ATP <=> Dethiobiotin + ADP + Orthophosphate (R12934, EC 6.3.3.3). Catalysed by dethiobiotin synthetase: bioD1.
  gamma-L-Glutamyl-L-cysteine => Glutathione. ATP + gamma-L-Glutamyl-L-cysteine + Glycine <=> ADP + Orthophosphate + Glutathione (R00497, EC 6.3.2.3). Catalysed by glutathione synthase: gshB (IMCC3317_03080).
  Chorismate => 4-Amino-4-deoxychorismate. Chorismate + L-Glutamine <=> 4-Amino-4-deoxychorismate + L-Glutamate (R01716, EC 2.6.1.85). Catalysed by para-aminobenzoate synthetase component I: pabB (IMCC3317_08680).
  Heme => Heme O. Heme + H2O + trans,trans-Farnesyl diphosphate <=> Heme O + Diphosphate (R07411, EC 2.5.1.141). Catalysed by heme o synthase: ctaB1 (IMCC3317_35690).
  Heme O => Heme A. Heme O + H2O + 2 Acceptor <=> Heme A + 2 Reduced acceptor (R07412, EC 1.17.99.9). Catalysed by heme a synthase: ctaA (IMCC3317_43610).
  GTP => 7,8-Dihydroneopterin 3'-triphosphate. GTP + H2O <=> 7,8-Dihydroneopterin 3'-triphosphate + Formate (R00424, EC 3.5.4.16). Catalysed by GTP cyclohydrolase IA: folE_1, folE_2, folE_3.
  7,8-Dihydroneopterin 3'-triphosphate => 6-Pyruvoyltetrahydropterin. 7,8-Dihydroneopterin 3'-triphosphate <=> 6-Pyruvoyltetrahydropterin + Triphosphate (R04286, EC 4.2.3.12). Catalysed by 6-pyruvoyltetrahydropterin/6-carboxytetrahydropterin synthase: IMCC3317_29840, queD (IMCC3317_41660).
  4-Methyl-5-(2-phosphooxyethyl)thiazole + 4-Amino-5-hydroxymethyl-2-methylpyrimidine diphosphate => Thiamin monophosphate. 4-Amino-5-hydroxymethyl-2-methylpyrimidine diphosphate + 4-Methyl-5-(2-phosphooxyethyl)thiazole <=> Diphosphate + Thiamin monophosphate (R03223, EC 2.5.1.3). Catalysed by thiamine-phosphate pyrophosphorylase: thiE.
  NAD+ => NADP+. ATP + NAD+ <=> ADP + NADP+ (R00104, EC 2.7.1.23). Catalysed by NAD+ kinase: nadK (IMCC3317_36010).
  Dihydrofolate <=> Folate. Dihydrofolate + NAD+ <=> Folate + NADH + H+ (R02235, EC 1.5.1.3). Catalysed by dihydrofolate reductase: dfrA.
  Folate => Tetrahydrofolate. Tetrahydrofolate + 2 NAD+ <=> Folate + 2 NADH + 2 H+ (R00937, EC 1.5.1.3). Catalysed by dihydrofolate reductase: dfrA.
  Tetrahydrofolate <=> THF-L-glutamate. ATP + Tetrahydrofolate + L-Glutamate <=> ADP + Orthophosphate + THF-L-glutamate (R00942, EC 6.3.2.17). Catalysed by dihydrofolate synthase / folylpolyglutamate synthase: fgs.
  Folate => Tetrahydrofolate. Tetrahydrofolate + 2 NADP+ <=> Folate + 2 NADPH + 2 H+ (R00940, EC 1.5.1.3). Catalysed by dihydrofolate reductase: dfrA.
  Dihydrofolate <=> Folate. Dihydrofolate + NADP+ <=> Folate + NADPH + H+ (R02236, EC 1.5.1.3). Catalysed by dihydrofolate reductase: dfrA.
  Enzyme N6-(dihydrolipoyl)lysine <=> Enzyme N6-(lipoyl)lysine. Enzyme N6-(dihydrolipoyl)lysine + NAD+ <=> Enzyme N6-(lipoyl)lysine + NADH + H+ (R07618, EC 1.8.1.4). Catalysed by dihydrolipoyl dehydrogenase: lpdC (IMCC3317_14210), lpdG (IMCC3317_47200).
  L-Methionine => S-Adenosyl-L-methionine. Orthophosphate + Diphosphate + S-Adenosyl-L-methionine <=> ATP + L-Methionine + H2O (R00177, EC 2.5.1.6). Catalysed by S-adenosylmethionine synthetase: metK (IMCC3317_37260).
  Cob(I)alamin => Cobamide coenzyme. ATP + Cob(I)alamin <=> Triphosphate + Cobamide coenzyme (R01492, EC 2.5.1.17). Catalysed by cob(I)alamin adenosyltransferase: yvqK.
  3-(4-Hydroxyphenyl)pyruvate => Homogentisate. 3-(4-Hydroxyphenyl)pyruvate + Oxygen <=> Homogentisate + CO2 (R02521, EC 1.13.11.27). Catalysed by 4-hydroxyphenylpyruvate dioxygenase: hpd (IMCC3317_31330).
  L-Cysteine => [Enzyme]-S-sulfanylcysteine. [Enzyme]-cysteine + L-Cysteine <=> [Enzyme]-S-sulfanylcysteine + L-Alanine (R07460, EC 2.8.1.7). Catalysed by cysteine desulfurase: iscS (IMCC3317_14650).
  7,8-Dihydrobiopterin => Tetrahydrobiopterin. Tetrahydrobiopterin + NADP+ <=> 7,8-Dihydrobiopterin + NADPH + H+ (R11765, EC 1.5.1.3). Catalysed by dihydrofolate reductase: dfrA.
  THF-polyglutamate <=> THF-polyglutamate. ATP + THF-polyglutamate(n) + L-Glutamate <=> ADP + Orthophosphate + THF-polyglutamate(n+1) (R04241, EC 6.3.2.17). Catalysed by dihydrofolate synthase / folylpolyglutamate synthase: fgs.

[Modules complete in this genome]
  Adenine ribonucleotide biosynthesis, IMP => ADP,ATP (M00049)
  Pyrimidine ribonucleotide biosynthesis, UMP => UDP/UTP,CDP/CTP (M00052)
  Coenzyme A biosynthesis, pantothenate => CoA (M00120)
  Heme biosynthesis, plants and bacteria, glutamate => heme (M00121)
  Biotin biosynthesis, pimeloyl-ACP/CoA => biotin (M00123)
  Lipoic acid biosynthesis, plants and bacteria, octanoyl-ACP => dihydrolipoyl-E2/H (M00881)
